BC (cumbof/muODE): poly(3-O-beta-D-glucopyranosyl-N-acetylgalactosamine 1-phosphate) wall teichoic acid biosynthesis
Organism: an organism or community that the file does not name
4 reactions and 4 genes.

reaction | equation | compartment | EC | gene rule | PMID
ATP phosphohydrolase (protein-secreting) | H2O + ATP => H+ + ADP + Phosphate | cytosol | 7.1.2.2 | CP022412_2_2487 or CP022412_2_2891 or CP022412_2_2881 | -
UDP-N-acetyl-D-glucosamine 2-epimerase | H2O + UDP-N-acetylglucosamine => UDP + N-Acetyl-D-mannosamine | cytosol | 5.1.3.14 | - | -
UDP-N-acetyl-D-glucosamine 2-epimerase | UDP-N-acetylglucosamine <=> UDP-N-acetyl-D-mannosamine | cytosol | 5.1.3.14 | CP022412_2_2943 | -
N-acetyl-D-mannosamine N-acetylmannosaminohydrolase | H2O + UDP-N-acetyl-D-mannosamine => UDP + N-Acetyl-D-mannosamine | cytosol | 5.1.3.14 | CP022412_2_2943 | -